Pentose phosphate pathway in Streptococcus agalactiae BSU247
Subsystem of AGORA2 Streptococcus agalactiae BSU247, a genome-scale metabolic model of Streptococcus agalactiae BSU247, version 2.01. It holds 18 reactions and 31 genes.

1. Deoxyribokinase, EC 2.7.1.15
   ATP + 2-deoxy-D-ribose => 2-deoxy-D-ribose 5-phosphate(2-) + ADP + H+  (cytosol)
   Genes: SAG0099_RS116770 or WP_000065859.1

2. 2-Deoxy-D-ribose-5-phosphate acetaldehyde-lyase, EC 4.1.2.4
   2-deoxy-D-ribose 5-phosphate(2-) <=> Acetaldehyde + Glyceraldehyde 3-phosphate  (cytosol)
   Genes: SAG0099_RS119195

3. 2-dehydro-3-deoxy-D-gluconate-6-phosphate, EC 4.1.2.14
   2-Dehydro-3-deoxy-D-gluconate 6-phosphate <=> Glyceraldehyde 3-phosphate + Pyruvate  (cytosol)
   Genes: 1154827.3.1598_1.peg or 1154827.3.994_1.peg

4. Transaldolase, EC 2.2.1.2
   Glyceraldehyde 3-phosphate + Sedoheptulose 7-phosphate <=> D-Erythrose 4-phosphate + D-Fructose 6-phosphate  (cytosol)
   Genes: 1154827.3.1040_41.peg

5. Sedoheptulose 1,7-bisphosphate D-glyceraldehyde-3-phosphate-lyase, EC 4.1.2.13
   Sedoheptulose 1,7-bisphosphate <=> Dihydroxyacetone phosphate + D-Erythrose 4-phosphate  (cytosol)
   Genes: SAG0099_RS116730

6. Transketolase, EC 2.2.1.1
   D-Erythrose 4-phosphate + D-xylulose 5-phosphate(2-) <=> D-Fructose 6-phosphate + Glyceraldehyde 3-phosphate  (cytosol)
   Genes: 1154827.3.515_43.peg or 1154827.3.516_44.peg or 1154827.3.706_42.peg

7. Transketolase, EC 2.2.1.1
   alpha-D-Ribose 5-phosphate + D-xylulose 5-phosphate(2-) <=> Glyceraldehyde 3-phosphate + Sedoheptulose 7-phosphate  (cytosol)
   Genes: 1154827.3.515_43.peg or 1154827.3.516_44.peg or 1154827.3.706_42.peg

8. ATPSedoheptulose 7-phosphate 1-phosphotransferase, EC 2.7.1.11
   ATP + Sedoheptulose 7-phosphate => ADP + H+ + Sedoheptulose 1,7-bisphosphate  (cytosol)
   Genes: SAG0099_RS112410 or SAG0099_RS115970

9. 2-Deoxy-D-Ribose 1-Phosphate 1, 5-Phosphomutase Ec:5.4.2.7
   2-Deoxy-D-ribose 1-phosphate <=> 2-deoxy-D-ribose 5-phosphate(2-)  (cytosol)
   Genes: WP_000419568.1_B or SAG0099_RS111065 or SAG0099_RS116605 or SAG0099_RS119190 or WP_000419568.1_A or WP_000077176.1

10. ATP:Sedoheptulose 1-Phosphotransferase, EC 2.7.1.3
   Sedoheptulose + ATP <=> Sedoheptulose 1-phosphate + ADP + H+  (cytosol)
   Genes: SAG0099_RS112365

11. Phosphopentomutase, EC 5.4.2.-, 5.4.2.2, 5.4.2.7
   alpha-D-Ribose 1-phosphate <=> alpha-D-Ribose 5-phosphate  (cytosol)
   Genes: WP_000419568.1_B or SAG0099_RS111065 or SAG0099_RS116605 or WP_000419568.1_A or SAG0099_RS119190 or WP_000077176.1

12. Phosphoribosylpyrophosphate Synthetase, EC 2.7.6.1
   ATP + alpha-D-Ribose 5-phosphate <=> AMP + H+ + 5-Phospho-alpha-D-ribose 1-diphosphate  (cytosol)
   Genes: SAG0099_RS117305 or SAG0099_RS111480

13. Ribose-5-Phosphate Isomerase, EC 5.3.1.6
   alpha-D-Ribose 5-phosphate <=> D-ribulose 5-phosphate(2-)  (cytosol)
   Genes: 1154827.3.189_39.peg

14. Ribulose 5-Phosphate 3-Epimerase, EC 5.1.3.1
   D-ribulose 5-phosphate(2-) <=> D-xylulose 5-phosphate(2-)  (cytosol)
   Genes: (WP_000106178.1 or SAG0099_RS115745) or (WP_000139158.1 or SAG0099_RS119920)

15. D-Xylulose 5-phosphate D-glyceraldehyde-3-phosphate-lyase, EC 4.1.2.22
   phosphate + D-xylulose 5-phosphate(2-) => Acetyl phosphate + Glyceraldehyde 3-phosphate + H2O  (cytosol)
   Genes: SAG0099_RS115855 or WP_001288395.1

16. Ribokinase, EC 2.7.1.15
   ATP + D-ribose => ADP + H+ + alpha-D-Ribose 5-phosphate  (cytosol)
   Genes: SAG0099_RS116770 or WP_000065859.1

17. D-Ribulokinase, EC 2.7.1.47
   ATP + D-ribulose => ADP + H+ + D-ribulose 5-phosphate(2-)  (cytosol)
   Genes: SAG0099_RS112760 or WP_000280423.1

18. Xylulokinase, EC 2.7.1.17
   ATP + D-xylulose => ADP + H+ + D-xylulose 5-phosphate(2-)  (cytosol)
   Genes: SAG0099_RS115870